Lactobacillus reuteri MM2-3 (Tjmoutinho/Lactobacillus): Ubiquinone and other terpenoid-quinone biosynthesis
Organism: Limosilactobacillus reuteri MM2-3
9 reactions and 5 genes.
The model file names no subsystems; reactions are grouped by the subsystem or pathway that their identifiers have in BiGG, VMH, KEGG or MetaCyc, so a group may be only a fragment of its pathway.

1. L-Tyrosine:2-oxoglutarate aminotransferase, EC 2.6.1.1, 2.6.1.5, 2.6.1.57
   2-Oxoglutarate + L-Tyrosine ⇌ L-Glutamate + p-hydroxyphenylpyruvate  (cytosol)
   Genes: 585517_._3_._peg_._1261 or 585517_._3_._peg_._392 or 585517_._3_._peg_._583

2. O-Succinylbenzoate:CoA ligase (AMP-forming), EC 6.2.1.26
   ATP + CoA + Succinylbenzoate → PPi + AMP + H+ + Succinylbenzoyl-CoA  (cytosol)
   Genes: 585517_._3_._peg_._801

3. 4-(2-carboxyphenyl)-4-oxobutanoyl-CoA dehydratase (cyclizing), EC 4.1.3.36
   H+ + Succinylbenzoyl-CoA → H2O + 1,4-Dihydroxy-2-naphthoyl-CoA  (cytosol)
   Genes: 585517_._3_._peg_._800

4. rxn03397_c, EC 2.1.1.201
   S-Adenosyl-L-methionine + 2-Octaprenyl-6-methoxy-1,4-benzoquinone → S-Adenosyl-homocysteine + H+ + 2-Octaprenyl-3-methyl-6-methoxy-1,4-benzoquinone  (cytosol)

5. 2-Octaprenyl-3-methyl-6-methoxy-1,4-benzoquinone ,NADPH2:oxygen oxidoreductase, EC 1.14.13.-
   NADPH + O2 + H+ + 2-Octaprenyl-3-methyl-6-methoxy-1,4-benzoquinone → H2O + NADP + 2-Octaprenyl-3-methyl-5-hydroxy-6-methoxy-1,4-benzoquinone  (cytosol)

6. 3-demethylubiquinone-9 3-o-methyltransferase, EC 2.1.1.64
   S-Adenosyl-L-methionine + 2-Octaprenyl-3-methyl-5-hydroxy-6-methoxy-1,4-benzoquinone → S-Adenosyl-homocysteine + H+ + Ubiquinone-8  (cytosol)

7. S-adenosyl-L-methionine:3-(all-trans-octaprenyl)benzene-1,2-diol 2-O-methyltransferase, EC 2.1.1.222
   S-Adenosyl-L-methionine + 2-Octaprenyl-6-hydroxyphenol → S-Adenosyl-homocysteine + H+ + 2-Octaprenyl-6-methoxyphenol  (cytosol)

8. all-trans-octaprenyl-diphosphate:4-hydroxybenzoate 3-octaprenyltransferase, EC 2.5.1.-, 2.5.1.39
   4-Hydroxybenzoate + Farnesylfarnesylgeraniol → PPi + H+ + 3-Octaprenyl-4-hydroxybenzoate  (cytosol)

9. 3-octaprenyl-4-hydroxybenzoate carboxy-lyase, EC 4.1.1.-
   H+ + 3-Octaprenyl-4-hydroxybenzoate → CO2 + 2-Octaprenylphenol  (cytosol)

Genes: 585517_._3_._peg_._1261, 585517_._3_._peg_._392, 585517_._3_._peg_._583, 585517_._3_._peg_._800, 585517_._3_._peg_._801